One subsystem of Generated by homology with MetaCyc database (JunGeng/Microbiota-D3), a genome-scale metabolic model of Ruminococcus sp. 5: 4 reactions and 3 genes.

- IMP + H2O ⇌ 5-formamido-1-(5-phospho-D-ribosyl)-imidazole-4-carboxamide in the system. inosine monophosphate cyclohydrolase;IMP cyclohydrolase (EC 3.5.4.10), encoded by WP_008705691.1. Rhea 18448; KEGG R01127.
- 5-amino-1-(5-phospho-D-ribosyl)imidazole-4-carboxamide + FORMYL-THF-GLU-N ⇌ 5-formamido-1-(5-phospho-D-ribosyl)-imidazole-4-carboxamide + H4PteGlun in the system. phosphoribosylaminoimidazolecarboxamide formyltransferase;AICAR transformylase;aminoimidazole carboxamide ribonucleotide formyltransferase (EC 2.1.2.3), encoded by WP_008705691.1. Rhea 22195; KEGG R04560.
- ATP + L-aspartate + 5-amino-1-(5-phospho-D-ribosyl)imidazole-4-carboxylate → ADP + 5'-phosphoribosyl-4-(N-succinocarboxamide)-5-aminoimidazole + H+ + phosphate in the system. phosphoribosylaminoimidazole-succinocarboxamide synthase;phosphoribosylamidoimidazole-succinocarboxamide synthetase (EC 6.3.2.6), encoded by WP_020993888.1. Rhea 22628; KEGG R04591.
- 5'-phosphoribosyl-4-(N-succinocarboxamide)-5-aminoimidazole ⇌ 5-amino-1-(5-phospho-D-ribosyl)imidazole-4-carboxamide + fumarate in the system. adenylosuccinate lyase;SAICAR lyase;5'-phosphoribosyl-4-(N-succinocarboxamide)-5-aminoimidazole lyase (EC 4.3.2.2), encoded by WP_020994086.1. Rhea 23923; KEGG R04559.

Subsystem: inosine-5'-phosphate biosynthesis I